Organism: Homo sapiens

Associated metabolites:
PC(DiMe(9,5)/MonoMe(13,5)); PC(DiMe(9,5)/MonoMe(9,5)); PC(DiMe(9,5)/PGD1); PC(DiMe(9,5)/PGD2); PC(DiMe(9,5)/PGE1); PC(DiMe(9,5)/PGE2); PC(DiMe(9,5)/PGF1alpha); PC(DiMe(9,5)/PGF2alpha); PC(DiMe(9,5)/PGJ2); PC(DiMe(9,5)/TXB2); PC(LTE4/14:0); PC(LTE4/14:1(9Z)); PC(LTE4/15:0); PC(LTE4/16:0); PC(LTE4/16:1(9Z)); PC(LTE4/17:0); PC(LTE4/18:0); PC(LTE4/18:1(11Z)); PC(LTE4/18:1(9Z)); PC(LTE4/18:2(9Z,12Z)); PC(LTE4/18:3(6Z,9Z,12Z)); PC(LTE4/18:3(9Z,12Z,15Z)); PC(LTE4/18:4(6Z,9Z,12Z,15Z)); PC(LTE4/20:0); PC(LTE4/20:1(11Z)); PC(LTE4/20:2(11Z,14Z)); PC(LTE4/20:3(5Z,8Z,11Z)); PC(LTE4/20:3(8Z,11Z,14Z)); PC(LTE4/20:4(5Z,8Z,11Z,14Z)); PC(LTE4/20:4(8Z,11Z,14Z,17Z)); PC(LTE4/20:5(5Z,8Z,11Z,14Z,17Z)); PC(LTE4/22:0); PC(LTE4/22:1(13Z)); PC(LTE4/22:2(13Z,16Z)); PC(LTE4/22:3(10Z,13Z,16Z)); PC(LTE4/22:4(7Z,10Z,13Z,16Z)); PC(LTE4/22:5(4Z,7Z,10Z,13Z,16Z)); PC(LTE4/22:5(7Z,10Z,13Z,16Z,19Z)); PC(LTE4/22:6(4Z,7Z,10Z,13Z,16Z,19Z)); PC(LTE4/24:0); PC(LTE4/24:1(15Z)); PC(LTE4/2:0); PC(LTE4/DiMe(11,3)); PC(LTE4/DiMe(11,5)); PC(LTE4/DiMe(13,5)); PC(LTE4/DiMe(9,3)); PC(LTE4/DiMe(9,5)); PC(LTE4/P-16:0); PC(LTE4/P-18:0); PC(LTE4/P-18:1(11Z)); PC(LTE4/P-18:1(9Z)); PC(MonoMe(11,3)/DiMe(11,3)); PC(MonoMe(11,3)/DiMe(11,5)); PC(MonoMe(11,3)/DiMe(13,5)); PC(MonoMe(11,3)/DiMe(9,3)); PC(MonoMe(11,3)/DiMe(9,5)); PC(MonoMe(11,3)/MonoMe(11,3)); PC(MonoMe(11,3)/MonoMe(11,5)); PC(MonoMe(11,3)/MonoMe(13,5)); PC(MonoMe(11,3)/MonoMe(9,5)); PC(MonoMe(11,5)/DiMe(11,3)); PC(MonoMe(11,5)/DiMe(11,5)); PC(MonoMe(11,5)/DiMe(13,5)); PC(MonoMe(11,5)/DiMe(9,3)); PC(MonoMe(11,5)/DiMe(9,5)); PC(MonoMe(11,5)/MonoMe(11,3)); PC(MonoMe(11,5)/MonoMe(11,5)); PC(MonoMe(11,5)/MonoMe(13,5)); PC(MonoMe(11,5)/MonoMe(9,5)); PC(MonoMe(13,5)/DiMe(11,3)); PC(MonoMe(13,5)/DiMe(11,5)); PC(MonoMe(13,5)/DiMe(13,5)); PC(MonoMe(13,5)/DiMe(9,3)); PC(MonoMe(13,5)/DiMe(9,5)); PC(MonoMe(13,5)/MonoMe(11,3)); PC(MonoMe(13,5)/MonoMe(11,5)); PC(MonoMe(13,5)/MonoMe(13,5)); PC(MonoMe(13,5)/MonoMe(9,5)); PC(MonoMe(9,5)/DiMe(11,3)); PC(MonoMe(9,5)/DiMe(11,5)); PC(MonoMe(9,5)/DiMe(13,5)); PC(MonoMe(9,5)/DiMe(9,3)); PC(MonoMe(9,5)/DiMe(9,5)); PC(MonoMe(9,5)/MonoMe(11,3)); PC(MonoMe(9,5)/MonoMe(11,5)); PC(MonoMe(9,5)/MonoMe(13,5)); PC(MonoMe(9,5)/MonoMe(9,5)); PC(O-16:0/20:3(8Z,11Z,14Z)); PC(O-16:0/20:5(5Z,8Z,11Z,14Z,17Z)); PC(P-16:0/18:1(12Z)-2OH(9,10)); PC(P-16:0/18:1(12Z)-O(9S,10R)); PC(P-16:0/18:1(9Z)-O(12,13)); PC(P-16:0/18:2(10E,12Z)+=O(9)); PC(P-16:0/18:2(9Z,11E)+=O(13)); PC(P-16:0/18:3(10,12,15)-OH(9)); PC(P-16:0/18:3(9,11,15)-OH(13)); PC(P-16:0/20:3(5Z,11Z,14Z)-O(8,9)); PC(P-16:0/20:3(5Z,8Z,11Z)-O(14R,15S)); PC(P-16:0/20:3(5Z,8Z,14Z)-O(11S,12R)); PC(P-16:0/20:3(6,8,11)-OH(5)); PC(P-16:0/20:3(8Z,11Z,14Z)-2OH(5,6)); PC(P-16:0/20:3(8Z,11Z,14Z)-O(5,6)); PC(P-16:0/20:4(5E,8Z,12Z,14Z)-OH(11R)); PC(P-16:0/20:4(5Z,7E,11Z,14Z)-OH(9)); PC(P-16:0/20:4(5Z,8Z,10E,14Z)-OH(12S)); PC(P-16:0/20:4(5Z,8Z,11Z,13E)+=O(15)); PC(P-16:0/20:4(5Z,8Z,11Z,13E)-OH(15S)); PC(P-16:0/20:4(5Z,8Z,11Z,14Z)-OH(16R)); PC(P-16:0/20:4(5Z,8Z,11Z,14Z)-OH(17)); PC(P-16:0/20:4(5Z,8Z,11Z,14Z)-OH(18R)); PC(P-16:0/20:4(5Z,8Z,11Z,14Z)-OH(19S)); PC(P-16:0/20:4(5Z,8Z,11Z,14Z)-OH(20)); PC(P-16:0/20:4(6E,8Z,11Z,13E)-2OH(5S,15S)); PC(P-16:0/20:4(6E,8Z,11Z,14Z)+=O(5)); PC(P-16:0/20:4(6E,8Z,11Z,14Z)-OH(5S)); PC(P-16:0/20:4(6Z,8E,10E,14Z)-2OH(5S,12R)); PC(P-16:0/20:4(7E,9E,11Z,13E)-3OH(5S,6R,15S)); PC(P-16:0/20:4(8Z,11Z,14Z,17Z)-2OH(5S,6R)); PC(P-16:0/20:5(5Z,8Z,10E,14Z,17Z)-OH(12)); PC(P-16:0/20:5(5Z,8Z,11Z,14Z,16E)-OH(18)); PC(P-16:0/20:5(5Z,8Z,11Z,14Z,16E)-OH(18R)); PC(P-16:0/20:5(6E,8Z,11Z,14Z,17Z)-OH(5)); PC(P-16:0/20:5(7Z,9Z,11E,13E,17Z)-3OH(5,6,15)); PC(P-16:0/22:5(4Z,7Z,10Z,13Z,19Z)-O(16,17)); PC(P-16:0/22:6(4Z,7Z,10Z,12E,16Z,19Z)-OH(14)); PC(P-16:0/22:6(4Z,7Z,10Z,13E,15E,19Z)-OH(17)); PC(P-16:0/22:6(4Z,7Z,11E,13Z,15E,19Z)-2OH(10S,17)); PC(P-16:0/22:6(4Z,8Z,10Z,13Z,16Z,19Z)-OH(7)); PC(P-16:0/22:6(5Z,7Z,10Z,13Z,16Z,19Z)-OH(4)); PC(P-16:0/22:6(5Z,8E,10Z,13Z,15E,19Z)-2OH(7S, 17S)); PC(P-16:0/5-iso PGF2VI); PC(P-16:0/6 keto-PGF1alpha); PC(P-16:0/LTE4); PC(P-16:0/PGD1); PC(P-16:0/PGD2); PC(P-16:0/PGE1); PC(P-16:0/PGE2); PC(P-16:0/PGF1alpha); PC(P-16:0/PGF2alpha); PC(P-16:0/PGJ2); PC(P-16:0/TXB2); PC(P-18:0/18:1(12Z)-2OH(9,10)); PC(P-18:0/18:1(12Z)-O(9S,10R)); PC(P-18:0/18:1(9Z)-O(12,13)); PC(P-18:0/18:2(10E,12Z)+=O(9)); PC(P-18:0/18:2(9Z,11E)+=O(13)); PC(P-18:0/18:3(10,12,15)-OH(9)); PC(P-18:0/18:3(9,11,15)-OH(13)); PC(P-18:0/20:3(5Z,11Z,14Z)-O(8,9)); PC(P-18:0/20:3(5Z,8Z,11Z)-O(14R,15S)); PC(P-18:0/20:3(5Z,8Z,14Z)-O(11S,12R)); PC(P-18:0/20:3(6,8,11)-OH(5)); PC(P-18:0/20:3(8Z,11Z,14Z)-2OH(5,6)); PC(P-18:0/20:3(8Z,11Z,14Z)-O(5,6)); PC(P-18:0/20:4(5E,8Z,12Z,14Z)-OH(11R)); PC(P-18:0/20:4(5Z,7E,11Z,14Z)-OH(9)); PC(P-18:0/20:4(5Z,8Z,10E,14Z)-OH(12S)); PC(P-18:0/20:4(5Z,8Z,11Z,13E)+=O(15)); PC(P-18:0/20:4(5Z,8Z,11Z,13E)-OH(15S)); PC(P-18:0/20:4(5Z,8Z,11Z,14Z)-OH(16R)); PC(P-18:0/20:4(5Z,8Z,11Z,14Z)-OH(17)); PC(P-18:0/20:4(5Z,8Z,11Z,14Z)-OH(18R)); PC(P-18:0/20:4(5Z,8Z,11Z,14Z)-OH(19S)); PC(P-18:0/20:4(5Z,8Z,11Z,14Z)-OH(20)); PC(P-18:0/20:4(6E,8Z,11Z,13E)-2OH(5S,15S)); PC(P-18:0/20:4(6E,8Z,11Z,14Z)+=O(5)); PC(P-18:0/20:4(6E,8Z,11Z,14Z)-OH(5S)); PC(P-18:0/20:4(6Z,8E,10E,14Z)-2OH(5S,12R)); PC(P-18:0/20:4(7E,9E,11Z,13E)-3OH(5S,6R,15S)); PC(P-18:0/20:4(8Z,11Z,14Z,17Z)-2OH(5S,6R)); PC(P-18:0/20:5(5Z,8Z,10E,14Z,17Z)-OH(12)); PC(P-18:0/20:5(5Z,8Z,11Z,14Z,16E)-OH(18)); PC(P-18:0/20:5(5Z,8Z,11Z,14Z,16E)-OH(18R)); PC(P-18:0/20:5(6E,8Z,11Z,14Z,17Z)-OH(5)); PC(P-18:0/20:5(7Z,9Z,11E,13E,17Z)-3OH(5,6,15)); PC(P-18:0/22:5(4Z,7Z,10Z,13Z,19Z)-O(16,17)); PC(P-18:0/22:6(4Z,7Z,10Z,12E,16Z,19Z)-OH(14)); PC(P-18:0/22:6(4Z,7Z,10Z,13E,15E,19Z)-OH(17)); PC(P-18:0/22:6(4Z,7Z,11E,13Z,15E,19Z)-2OH(10S,17)); PC(P-18:0/22:6(4Z,8Z,10Z,13Z,16Z,19Z)-OH(7)); PC(P-18:0/22:6(5Z,7Z,10Z,13Z,16Z,19Z)-OH(4)); PC(P-18:0/22:6(5Z,8E,10Z,13Z,15E,19Z)-2OH(7S, 17S)); PC(P-18:0/5-iso PGF2VI); PC(P-18:0/6 keto-PGF1alpha); PC(P-18:0/LTE4); PC(P-18:0/PGD1); PC(P-18:0/PGD2); PC(P-18:0/PGE1); PC(P-18:0/PGE2); PC(P-18:0/PGF1alpha); PC(P-18:0/PGF2alpha); PC(P-18:0/PGJ2); PC(P-18:0/TXB2); PC(P-18:1(11Z)/18:1(12Z)-2OH(9,10)); PC(P-18:1(11Z)/18:1(12Z)-O(9S,10R)); PC(P-18:1(11Z)/18:1(9Z)-O(12,13)); PC(P-18:1(11Z)/18:2(10E,12Z)+=O(9)); PC(P-18:1(11Z)/18:2(9Z,11E)+=O(13)); PC(P-18:1(11Z)/18:3(10,12,15)-OH(9)); PC(P-18:1(11Z)/18:3(9,11,15)-OH(13)); PC(P-18:1(11Z)/20:3(5Z,11Z,14Z)-O(8,9)); PC(P-18:1(11Z)/20:3(5Z,8Z,11Z)-O(14R,15S)); PC(P-18:1(11Z)/20:3(5Z,8Z,14Z)-O(11S,12R)); PC(P-18:1(11Z)/20:3(6,8,11)-OH(5)); PC(P-18:1(11Z)/20:3(8Z,11Z,14Z)-2OH(5,6)); PC(P-18:1(11Z)/20:3(8Z,11Z,14Z)-O(5,6)); PC(P-18:1(11Z)/20:4(5E,8Z,12Z,14Z)-OH(11R)); PC(P-18:1(11Z)/20:4(5Z,7E,11Z,14Z)-OH(9)); PC(P-18:1(11Z)/20:4(5Z,8Z,10E,14Z)-OH(12S)); PC(P-18:1(11Z)/20:4(5Z,8Z,11Z,13E)+=O(15)); PC(P-18:1(11Z)/20:4(5Z,8Z,11Z,13E)-OH(15S)); PC(P-18:1(11Z)/20:4(5Z,8Z,11Z,14Z)-OH(16R)); PC(P-18:1(11Z)/20:4(5Z,8Z,11Z,14Z)-OH(17)); PC(P-18:1(11Z)/20:4(5Z,8Z,11Z,14Z)-OH(18R)); PC(P-18:1(11Z)/20:4(5Z,8Z,11Z,14Z)-OH(19S)); PC(P-18:1(11Z)/20:4(5Z,8Z,11Z,14Z)-OH(20)); PC(P-18:1(11Z)/20:4(6E,8Z,11Z,13E)-2OH(5S,15S)); PC(P-18:1(11Z)/20:4(6E,8Z,11Z,14Z)+=O(5)); PC(P-18:1(11Z)/20:4(6E,8Z,11Z,14Z)-OH(5S)); PC(P-18:1(11Z)/20:4(6Z,8E,10E,14Z)-2OH(5S,12R)); PC(P-18:1(11Z)/20:4(7E,9E,11Z,13E)-3OH(5S,6R,15S)); PC(P-18:1(11Z)/20:4(8Z,11Z,14Z,17Z)-2OH(5S,6R)); PC(P-18:1(11Z)/20:5(5Z,8Z,10E,14Z,17Z)-OH(12)); PC(P-18:1(11Z)/20:5(5Z,8Z,11Z,14Z,16E)-OH(18)); PC(P-18:1(11Z)/20:5(5Z,8Z,11Z,14Z,16E)-OH(18R)); PC(P-18:1(11Z)/20:5(6E,8Z,11Z,14Z,17Z)-OH(5)); PC(P-18:1(11Z)/20:5(7Z,9Z,11E,13E,17Z)-3OH(5,6,15)); PC(P-18:1(11Z)/22:5(4Z,7Z,10Z,13Z,19Z)-O(16,17)); PC(P-18:1(11Z)/22:6(4Z,7Z,10Z,12E,16Z,19Z)-OH(14)); PC(P-18:1(11Z)/22:6(4Z,7Z,10Z,13E,15E,19Z)-OH(17)); PC(P-18:1(11Z)/22:6(4Z,7Z,11E,13Z,15E,19Z)-2OH(10S,17)); PC(P-18:1(11Z)/22:6(4Z,8Z,10Z,13Z,16Z,19Z)-OH(7)); PC(P-18:1(11Z)/22:6(5Z,7Z,10Z,13Z,16Z,19Z)-OH(4)); PC(P-18:1(11Z)/22:6(5Z,8E,10Z,13Z,15E,19Z)-2OH(7S, 17S)); PC(P-18:1(11Z)/5-iso PGF2VI); PC(P-18:1(11Z)/6 keto-PGF1alpha); PC(P-18:1(11Z)/LTE4); PC(P-18:1(11Z)/PGD1); PC(P-18:1(11Z)/PGD2); PC(P-18:1(11Z)/PGE1); PC(P-18:1(11Z)/PGE2); PC(P-18:1(11Z)/PGF1alpha); PC(P-18:1(11Z)/PGF2alpha); PC(P-18:1(11Z)/PGJ2); PC(P-18:1(11Z)/TXB2); PC(P-18:1(9Z)/18:1(12Z)-2OH(9,10)); PC(P-18:1(9Z)/18:1(12Z)-O(9S,10R)); PC(P-18:1(9Z)/18:1(9Z)-O(12,13)); PC(P-18:1(9Z)/18:2(10E,12Z)+=O(9)); PC(P-18:1(9Z)/18:2(9Z,11E)+=O(13)); PC(P-18:1(9Z)/18:3(10,12,15)-OH(9)); PC(P-18:1(9Z)/18:3(9,11,15)-OH(13)); PC(P-18:1(9Z)/20:3(5Z,11Z,14Z)-O(8,9)); PC(P-18:1(9Z)/20:3(5Z,8Z,11Z)-O(14R,15S)); PC(P-18:1(9Z)/20:3(5Z,8Z,14Z)-O(11S,12R)); PC(P-18:1(9Z)/20:3(6,8,11)-OH(5)); PC(P-18:1(9Z)/20:3(8Z,11Z,14Z)-2OH(5,6)); PC(P-18:1(9Z)/20:3(8Z,11Z,14Z)-O(5,6)); PC(P-18:1(9Z)/20:4(5E,8Z,12Z,14Z)-OH(11R)); PC(P-18:1(9Z)/20:4(5Z,7E,11Z,14Z)-OH(9)); PC(P-18:1(9Z)/20:4(5Z,8Z,10E,14Z)-OH(12S)); PC(P-18:1(9Z)/20:4(5Z,8Z,11Z,13E)+=O(15)); PC(P-18:1(9Z)/20:4(5Z,8Z,11Z,13E)-OH(15S)); PC(P-18:1(9Z)/20:4(5Z,8Z,11Z,14Z)-OH(16R)); PC(P-18:1(9Z)/20:4(5Z,8Z,11Z,14Z)-OH(17)); PC(P-18:1(9Z)/20:4(5Z,8Z,11Z,14Z)-OH(18R)); PC(P-18:1(9Z)/20:4(5Z,8Z,11Z,14Z)-OH(19S)); PC(P-18:1(9Z)/20:4(5Z,8Z,11Z,14Z)-OH(20)); PC(P-18:1(9Z)/20:4(6E,8Z,11Z,13E)-2OH(5S,15S)); PC(P-18:1(9Z)/20:4(6E,8Z,11Z,14Z)+=O(5)); PC(P-18:1(9Z)/20:4(6E,8Z,11Z,14Z)-OH(5S)); PC(P-18:1(9Z)/20:4(6Z,8E,10E,14Z)-2OH(5S,12R)); PC(P-18:1(9Z)/20:4(7E,9E,11Z,13E)-3OH(5S,6R,15S)); PC(P-18:1(9Z)/20:4(8Z,11Z,14Z,17Z)-2OH(5S,6R)); PC(P-18:1(9Z)/20:5(5Z,8Z,10E,14Z,17Z)-OH(12)); PC(P-18:1(9Z)/20:5(5Z,8Z,11Z,14Z,16E)-OH(18)); PC(P-18:1(9Z)/20:5(5Z,8Z,11Z,14Z,16E)-OH(18R)); PC(P-18:1(9Z)/20:5(6E,8Z,11Z,14Z,17Z)-OH(5)); PC(P-18:1(9Z)/20:5(7Z,9Z,11E,13E,17Z)-3OH(5,6,15)); PC(P-18:1(9Z)/22:5(4Z,7Z,10Z,13Z,19Z)-O(16,17)); PC(P-18:1(9Z)/22:6(4Z,7Z,10Z,12E,16Z,19Z)-OH(14)); PC(P-18:1(9Z)/22:6(4Z,7Z,10Z,13E,15E,19Z)-OH(17)); PC(P-18:1(9Z)/22:6(4Z,7Z,11E,13Z,15E,19Z)-2OH(10S,17)); PC(P-18:1(9Z)/22:6(4Z,8Z,10Z,13Z,16Z,19Z)-OH(7)); PC(P-18:1(9Z)/22:6(5Z,7Z,10Z,13Z,16Z,19Z)-OH(4)); PC(P-18:1(9Z)/22:6(5Z,8E,10Z,13Z,15E,19Z)-2OH(7S, 17S)); PC(P-18:1(9Z)/5-iso PGF2VI); PC(P-18:1(9Z)/6 keto-PGF1alpha); PC(P-18:1(9Z)/LTE4); PC(P-18:1(9Z)/PGD1); PC(P-18:1(9Z)/PGD2); PC(P-18:1(9Z)/PGE1); PC(P-18:1(9Z)/PGE2); PC(P-18:1(9Z)/PGF1alpha); PC(P-18:1(9Z)/PGF2alpha); PC(P-18:1(9Z)/PGJ2); PC(P-18:1(9Z)/TXB2); PC(PGD1/14:0); PC(PGD1/14:1(9Z)); PC(PGD1/16:0); PC(PGD1/16:1(9Z)); PC(PGD1/17:0); PC(PGD1/18:0); PC(PGD1/18:1(11Z)); PC(PGD1/18:1(9Z)); PC(PGD1/18:2(9Z,12Z)); PC(PGD1/18:3(6Z,9Z,12Z)); PC(PGD1/18:3(9Z,12Z,15Z)); PC(PGD1/18:4(6Z,9Z,12Z,15Z)); PC(PGD1/20:0); PC(PGD1/20:1(11Z)); PC(PGD1/20:2(11Z,14Z)); PC(PGD1/20:3(5Z,8Z,11Z)); PC(PGD1/20:3(8Z,11Z,14Z)); PC(PGD1/20:4(5Z,8Z,11Z,14Z)); PC(PGD1/20:4(8Z,11Z,14Z,17Z)); PC(PGD1/20:5(5Z,8Z,11Z,14Z,17Z)); PC(PGD1/22:0); PC(PGD1/22:1(13Z)); PC(PGD1/22:2(13Z,16Z)); PC(PGD1/22:3(10Z,13Z,16Z)); PC(PGD1/22:4(7Z,10Z,13Z,16Z)); PC(PGD1/22:5(4Z,7Z,10Z,13Z,16Z)); PC(PGD1/22:5(7Z,10Z,13Z,16Z,19Z)); PC(PGD1/22:6(4Z,7Z,10Z,13Z,16Z,19Z)); PC(PGD1/24:0); PC(PGD1/24:1(15Z)); PC(PGD1/2:0); PC(PGD1/DiMe(11,3)); PC(PGD1/DiMe(11,5)); PC(PGD1/DiMe(13,5)); PC(PGD1/DiMe(9,3)); PC(PGD1/DiMe(9,5)); PC(PGD1/P-16:0); PC(PGD1/P-18:0); PC(PGD1/P-18:1(11Z)); PC(PGD1/P-18:1(9Z)); PC(PGD2/14:0); PC(PGD2/14:1(9Z)); PC(PGD2/15:0); PC(PGD2/16:0); PC(PGD2/16:1(9Z)); PC(PGD2/17:0); PC(PGD2/18:0); PC(PGD2/18:1(11Z)); PC(PGD2/18:1(9Z)); PC(PGD2/18:2(9Z,12Z)); PC(PGD2/18:3(6Z,9Z,12Z)); PC(PGD2/18:3(9Z,12Z,15Z)); PC(PGD2/18:4(6Z,9Z,12Z,15Z)); PC(PGD2/20:0); PC(PGD2/20:1(11Z)); PC(PGD2/20:2(11Z,14Z)); PC(PGD2/20:3(5Z,8Z,11Z)); PC(PGD2/20:3(8Z,11Z,14Z)); PC(PGD2/20:4(5Z,8Z,11Z,14Z)); PC(PGD2/20:4(8Z,11Z,14Z,17Z)); PC(PGD2/20:5(5Z,8Z,11Z,14Z,17Z)); PC(PGD2/22:0); PC(PGD2/22:1(13Z)); PC(PGD2/22:2(13Z,16Z)); PC(PGD2/22:3(10Z,13Z,16Z)); PC(PGD2/22:4(7Z,10Z,13Z,16Z)); PC(PGD2/22:5(4Z,7Z,10Z,13Z,16Z)); PC(PGD2/22:5(7Z,10Z,13Z,16Z,19Z)); PC(PGD2/22:6(4Z,7Z,10Z,13Z,16Z,19Z)); PC(PGD2/24:0); PC(PGD2/24:1(15Z)); PC(PGD2/2:0); PC(PGD2/DiMe(11,3)); PC(PGD2/DiMe(11,5)); PC(PGD2/DiMe(13,5)); PC(PGD2/DiMe(9,3)); PC(PGD2/DiMe(9,5)); PC(PGD2/P-16:0); PC(PGD2/P-18:0); PC(PGD2/P-18:1(11Z)); PC(PGD2/P-18:1(9Z)); PC(PGE1/14:0); PC(PGE1/14:1(9Z)); PC(PGE1/15:0); PC(PGE1/16:0); PC(PGE1/16:1(9Z)); PC(PGE1/17:0); PC(PGE1/18:0); PC(PGE1/18:1(11Z)); PC(PGE1/18:1(9Z)); PC(PGE1/18:2(9Z,12Z)); PC(PGE1/18:3(6Z,9Z,12Z)); PC(PGE1/18:3(9Z,12Z,15Z)); PC(PGE1/18:4(6Z,9Z,12Z,15Z)); PC(PGE1/20:0); PC(PGE1/20:1(11Z)); PC(PGE1/20:2(11Z,14Z)); PC(PGE1/20:3(5Z,8Z,11Z)); PC(PGE1/20:3(8Z,11Z,14Z)); PC(PGE1/20:4(5Z,8Z,11Z,14Z)); PC(PGE1/20:4(8Z,11Z,14Z,17Z)); PC(PGE1/20:5(5Z,8Z,11Z,14Z,17Z)); PC(PGE1/22:0); PC(PGE1/22:1(13Z)); PC(PGE1/22:2(13Z,16Z)); PC(PGE1/22:3(10Z,13Z,16Z)); PC(PGE1/22:4(7Z,10Z,13Z,16Z)); PC(PGE1/22:5(4Z,7Z,10Z,13Z,16Z)); PC(PGE1/22:5(7Z,10Z,13Z,16Z,19Z)); PC(PGE1/22:6(4Z,7Z,10Z,13Z,16Z,19Z)); PC(PGE1/24:0); PC(PGE1/24:1(15Z)); PC(PGE1/2:0); PC(PGE1/DiMe(11,3)); PC(PGE1/DiMe(11,5)); PC(PGE1/DiMe(13,5)); PC(PGE1/DiMe(9,3)); PC(PGE1/DiMe(9,5)); PC(PGE1/P-16:0); PC(PGE1/P-18:0); PC(PGE1/P-18:1(11Z)); PC(PGE1/P-18:1(9Z)); PC(PGE2/14:0); PC(PGE2/14:1(9Z)); PC(PGE2/15:0); PC(PGE2/16:0); PC(PGE2/16:1(9Z)); PC(PGE2/17:0); PC(PGE2/18:0); PC(PGE2/18:1(11Z)); PC(PGE2/18:1(9Z)); PC(PGE2/18:2(9Z,12Z)); PC(PGE2/18:3(6Z,9Z,12Z)); PC(PGE2/18:3(9Z,12Z,15Z)); PC(PGE2/18:4(6Z,9Z,12Z,15Z)); PC(PGE2/20:0); PC(PGE2/20:1(11Z)); PC(PGE2/20:2(11Z,14Z)); PC(PGE2/20:3(5Z,8Z,11Z)); PC(PGE2/20:3(8Z,11Z,14Z)); PC(PGE2/20:4(5Z,8Z,11Z,14Z)); PC(PGE2/20:4(8Z,11Z,14Z,17Z)); PC(PGE2/20:5(5Z,8Z,11Z,14Z,17Z)); PC(PGE2/22:0); PC(PGE2/22:1(13Z)); PC(PGE2/22:2(13Z,16Z)); PC(PGE2/22:3(10Z,13Z,16Z)); PC(PGE2/22:4(7Z,10Z,13Z,16Z)); PC(PGE2/22:5(4Z,7Z,10Z,13Z,16Z)); PC(PGE2/22:5(7Z,10Z,13Z,16Z,19Z)); PC(PGE2/22:6(4Z,7Z,10Z,13Z,16Z,19Z)); PC(PGE2/24:0); PC(PGE2/24:1(15Z)); PC(PGE2/2:0); PC(PGE2/DiMe(11,3)); PC(PGE2/DiMe(11,5)); PC(PGE2/DiMe(13,5)); PC(PGE2/DiMe(9,3)); PC(PGE2/DiMe(9,5)); PC(PGE2/P-16:0); PC(PGE2/P-18:0); PC(PGE2/P-18:1(11Z)); PC(PGE2/P-18:1(9Z)); PC(PGF1alpha/14:0); PC(PGF1alpha/14:1(9Z)); PC(PGF1alpha/15:0); PC(PGF1alpha/16:0); PC(PGF1alpha/16:1(9Z)); PC(PGF1alpha/17:0); PC(PGF1alpha/18:0); PC(PGF1alpha/18:1(11Z)); PC(PGF1alpha/18:1(9Z)); PC(PGF1alpha/18:2(9Z,12Z)); PC(PGF1alpha/18:3(6Z,9Z,12Z)); PC(PGF1alpha/18:3(9Z,12Z,15Z)); PC(PGF1alpha/18:4(6Z,9Z,12Z,15Z)); PC(PGF1alpha/20:0); PC(PGF1alpha/20:1(11Z)); PC(PGF1alpha/20:2(11Z,14Z)); PC(PGF1alpha/20:3(5Z,8Z,11Z)); PC(PGF1alpha/20:3(8Z,11Z,14Z)); PC(PGF1alpha/20:4(5Z,8Z,11Z,14Z)); PC(PGF1alpha/20:4(8Z,11Z,14Z,17Z)); PC(PGF1alpha/20:5(5Z,8Z,11Z,14Z,17Z)); PC(PGF1alpha/22:0); PC(PGF1alpha/22:1(13Z)); PC(PGF1alpha/22:2(13Z,16Z)); PC(PGF1alpha/22:3(10Z,13Z,16Z)); PC(PGF1alpha/22:4(7Z,10Z,13Z,16Z)); PC(PGF1alpha/22:5(4Z,7Z,10Z,13Z,16Z)); PC(PGF1alpha/22:5(7Z,10Z,13Z,16Z,19Z)); PC(PGF1alpha/22:6(4Z,7Z,10Z,13Z,16Z,19Z)); PC(PGF1alpha/24:0); PC(PGF1alpha/24:1(15Z)); PC(PGF1alpha/2:0); PC(PGF1alpha/DiMe(11,3)); PC(PGF1alpha/DiMe(11,5)); PC(PGF1alpha/DiMe(13,5)); PC(PGF1alpha/DiMe(9,3)); PC(PGF1alpha/DiMe(9,5)); PC(PGF1alpha/P-16:0); PC(PGF1alpha/P-18:0); PC(PGF1alpha/P-18:1(11Z)); PC(PGF1alpha/P-18:1(9Z)); PC(PGF2alpha/14:0); PC(PGF2alpha/14:1(9Z)); PC(PGF2alpha/15:0); PC(PGF2alpha/16:0); PC(PGF2alpha/16:1(9Z)); PC(PGF2alpha/17:0); PC(PGF2alpha/18:0); PC(PGF2alpha/18:1(11Z)); PC(PGF2alpha/18:1(9Z)); PC(PGF2alpha/18:2(9Z,12Z)); PC(PGF2alpha/18:3(6Z,9Z,12Z)); PC(PGF2alpha/18:3(9Z,12Z,15Z)); PC(PGF2alpha/18:4(6Z,9Z,12Z,15Z)); PC(PGF2alpha/20:0); PC(PGF2alpha/20:1(11Z)); PC(PGF2alpha/20:2(11Z,14Z)); PC(PGF2alpha/20:3(5Z,8Z,11Z)); PC(PGF2alpha/20:3(8Z,11Z,14Z)); PC(PGF2alpha/20:4(5Z,8Z,11Z,14Z)); PC(PGF2alpha/20:4(8Z,11Z,14Z,17Z)); PC(PGF2alpha/20:5(5Z,8Z,11Z,14Z,17Z)); PC(PGF2alpha/22:0); PC(PGF2alpha/22:1(13Z)); PC(PGF2alpha/22:2(13Z,16Z)); PC(PGF2alpha/22:3(10Z,13Z,16Z)); PC(PGF2alpha/22:4(7Z,10Z,13Z,16Z)); PC(PGF2alpha/22:5(4Z,7Z,10Z,13Z,16Z)); PC(PGF2alpha/22:5(7Z,10Z,13Z,16Z,19Z)); PC(PGF2alpha/22:6(4Z,7Z,10Z,13Z,16Z,19Z)); PC(PGF2alpha/24:0); PC(PGF2alpha/24:1(15Z)); PC(PGF2alpha/2:0); PC(PGF2alpha/DiMe(11,3)); PC(PGF2alpha/DiMe(11,5)); PC(PGF2alpha/DiMe(13,5)); PC(PGF2alpha/DiMe(9,3)); PC(PGF2alpha/DiMe(9,5)); PC(PGF2alpha/P-16:0); PC(PGF2alpha/P-18:0); PC(PGF2alpha/P-18:1(11Z)); PC(PGF2alpha/P-18:1(9Z)); PC(PGJ2/14:0); PC(PGJ2/14:1(9Z)); PC(PGJ2/15:0); PC(PGJ2/16:0); PC(PGJ2/16:1(9Z)); PC(PGJ2/17:0); PC(PGJ2/18:0); PC(PGJ2/18:1(11Z)); PC(PGJ2/18:1(9Z)); PC(PGJ2/18:2(9Z,12Z)); PC(PGJ2/18:3(6Z,9Z,12Z)); PC(PGJ2/18:3(9Z,12Z,15Z)); PC(PGJ2/18:4(6Z,9Z,12Z,15Z)); PC(PGJ2/20:0); PC(PGJ2/20:1(11Z)); PC(PGJ2/20:2(11Z,14Z)); PC(PGJ2/20:3(5Z,8Z,11Z)); PC(PGJ2/20:3(8Z,11Z,14Z)); PC(PGJ2/20:4(5Z,8Z,11Z,14Z)); PC(PGJ2/20:4(8Z,11Z,14Z,17Z)); PC(PGJ2/20:5(5Z,8Z,11Z,14Z,17Z)); PC(PGJ2/22:0); PC(PGJ2/22:1(13Z)); PC(PGJ2/22:2(13Z,16Z)); PC(PGJ2/22:3(10Z,13Z,16Z)); PC(PGJ2/22:4(7Z,10Z,13Z,16Z)); PC(PGJ2/22:5(4Z,7Z,10Z,13Z,16Z)); PC(PGJ2/22:5(7Z,10Z,13Z,16Z,19Z)); PC(PGJ2/22:6(4Z,7Z,10Z,13Z,16Z,19Z)); PC(PGJ2/24:0); PC(PGJ2/24:1(15Z)); PC(PGJ2/2:0); PC(PGJ2/DiMe(11,3)); PC(PGJ2/DiMe(11,5)); PC(PGJ2/DiMe(13,5)); PC(PGJ2/DiMe(9,3)); PC(PGJ2/DiMe(9,5)); PC(PGJ2/P-16:0); PC(PGJ2/P-18:0); PC(PGJ2/P-18:1(11Z)); PC(PGJ2/P-18:1(9Z)); PC(TXB2/14:0); PC(TXB2/14:1(9Z)); PC(TXB2/15:0); PC(TXB2/16:0); PC(TXB2/16:1(9Z)); PC(TXB2/17:0); PC(TXB2/18:0); PC(TXB2/18:1(11Z)); PC(TXB2/18:1(9Z)); PC(TXB2/18:2(9Z,12Z)); PC(TXB2/18:3(6Z,9Z,12Z)); PC(TXB2/18:3(9Z,12Z,15Z)); PC(TXB2/18:4(6Z,9Z,12Z,15Z)); PC(TXB2/20:0); PC(TXB2/20:1(11Z)); PC(TXB2/20:2(11Z,14Z)); PC(TXB2/20:3(5Z,8Z,11Z)); PC(TXB2/20:3(8Z,11Z,14Z)); PC(TXB2/20:4(5Z,8Z,11Z,14Z)); PC(TXB2/20:4(8Z,11Z,14Z,17Z)); PC(TXB2/20:5(5Z,8Z,11Z,14Z,17Z)); PC(TXB2/22:0); PC(TXB2/22:1(13Z)); PC(TXB2/22:2(13Z,16Z)); PC(TXB2/22:3(10Z,13Z,16Z)); PC(TXB2/22:4(7Z,10Z,13Z,16Z)); PC(TXB2/22:5(4Z,7Z,10Z,13Z,16Z)); PC(TXB2/22:5(7Z,10Z,13Z,16Z,19Z)); PC(TXB2/22:6(4Z,7Z,10Z,13Z,16Z,19Z)); PC(TXB2/24:0); PC(TXB2/24:1(15Z)); PC(TXB2/2:0); PC(TXB2/DiMe(11,3)); PC(TXB2/DiMe(11,5)); PC(TXB2/DiMe(13,5)); PC(TXB2/DiMe(9,3)); PC(TXB2/DiMe(9,5)); PC(TXB2/P-16:0); PC(TXB2/P-18:0); PC(TXB2/P-18:1(11Z)); PC(TXB2/P-18:1(9Z))

Pathways:
Endocytosis (map04144); Ether lipid metabolism (map00565); Fc gamma R-mediated phagocytosis (map04666); Glutamatergic synapse (map04724); Glycerophospholipid metabolism (map00564); GnRH signaling pathway (map04912); Pancreatic cancer (map05212)

Gene Ontology:
Biological process: small molecule metabolic process; phosphatidic acid biosynthetic process; response to peptide hormone stimulus; phosphatidylglycerol biosynthetic process; Ras protein signal transduction; positive regulation of cell migration; chemotaxis; phospholipid catabolic process; defense response to Gram-positive bacterium
Cellular component: endoplasmic reticulum membrane; Golgi membrane; Golgi apparatus; perinuclear region of cytoplasm; endosome; late endosome membrane; lamellipodium; vesicle; Golgi cisterna
Function: binding; catalytic activity; protein binding; lipid binding; phospholipid binding; phosphoinositide binding
Molecular function: phospholipase D activity; phosphatidylinositol binding; NAPE-specific phospholipase D activity
Process: metabolic process; cellular process; cell communication

References:
PMID 15489334, PMID 17081983, PMID 9761774, PMID 9582313, PMID 11032811, PMID 8530346, PMID 9013646

Protein: Phospholipase D1 (gene PLD1, UniProt Q13393, HMDBP00082, locus 3q26); also called Choline phosphatase 1, PLD 1, Phosphatidylcholine-hydrolyzing phospholipase D1, hPLD1 (part 11 of 11)